Transport in Homo sapiens (part 100 of 114)
Subsystem of ecModel (SysBioChalmers/EnzymeConstrained_humanModels), a genome-scale metabolic model of Homo sapiens. It holds 21726 reactions and 2353 genes.
The model file names no subsystems; reactions are grouped by the subsystem or pathway that their identifiers have in BiGG, VMH, KEGG or MetaCyc, so a group may be only a fragment of its pathway.

reaction | equation | compartment | EC | gene rule | PMID
HMR_1088_REVNo29: (reversible) (No29) | 7.21501e-06 prot_Q9NXF8 [extracellular] + pmet_HMR_1088_REV [cytosol] -> CoA [cytosol] + N-acetyl-LTE4 [cytosol] | several | - | ZDHHC7 | -
HMR_1088_REVNo30: (reversible) (No30) | 7.21501e-06 prot_Q9C0B5 [extracellular] + pmet_HMR_1088_REV [cytosol] -> CoA [cytosol] + N-acetyl-LTE4 [cytosol] | several | - | ZDHHC5 | -
HMR_1088_REVNo31: (reversible) (No31) | 7.21501e-06 prot_Q8WTX9 [extracellular] + pmet_HMR_1088_REV [cytosol] -> CoA [cytosol] + N-acetyl-LTE4 [cytosol] | several | - | ZDHHC1 | -
HMR_1088_REVNo32: (reversible) (No32) | 7.21501e-06 prot_Q96GR4 [extracellular] + pmet_HMR_1088_REV [cytosol] -> CoA [cytosol] + N-acetyl-LTE4 [cytosol] | several | - | ZDHHC12 | -
HMR_1088_REVNo33: (reversible) (No33) | 7.21501e-06 prot_Q9NYG2 [extracellular] + pmet_HMR_1088_REV [cytosol] -> CoA [cytosol] + N-acetyl-LTE4 [cytosol] | several | - | ZDHHC3 | -
HMR_1088_REVNo34: (reversible) (No34) | 7.21501e-06 prot_Q8WVZ1 [extracellular] + pmet_HMR_1088_REV [cytosol] -> CoA [cytosol] + N-acetyl-LTE4 [cytosol] | several | - | ZDHHC19 | -
HMR_1088_REVNo35: (reversible) (No35) | 7.21501e-06 prot_Q8N8M0 [extracellular] + pmet_HMR_1088_REV [cytosol] -> CoA [cytosol] + N-acetyl-LTE4 [cytosol] | several | - | NAT16 | -
HMR_1088_REVNo36: (reversible) (No36) | 7.21501e-06 prot_Q969W1 [extracellular] + pmet_HMR_1088_REV [cytosol] -> CoA [cytosol] + N-acetyl-LTE4 [cytosol] | several | - | ZDHHC16 | -
HMR_1088_REVNo37: (reversible) (No37) | 7.21501e-06 prot_Q56NI9 [extracellular] + pmet_HMR_1088_REV [cytosol] -> CoA [cytosol] + N-acetyl-LTE4 [cytosol] | several | - | ESCO2 | -
HMR_1088_REVNo38: (reversible) (No38) | 7.21501e-06 prot_Q6ZNC8 [extracellular] + pmet_HMR_1088_REV [cytosol] -> CoA [cytosol] + N-acetyl-LTE4 [cytosol] | several | - | MBOAT1 | -
HMR_1088_REVNo39: (reversible) (No39) | 7.21501e-06 prot_Q6UWP7 [extracellular] + pmet_HMR_1088_REV [cytosol] -> CoA [cytosol] + N-acetyl-LTE4 [cytosol] | several | - | LCLAT1 | -
HMR_1088_REVNo40: (reversible) (No40) | 0.00154321 prot_P61599 [extracellular] + pmet_HMR_1088_REV [cytosol] -> CoA [cytosol] + N-acetyl-LTE4 [cytosol] | several | - | NAA20 | -
HMR_1088_REVNo41: (reversible) (No41) | 7.21501e-06 prot_Q6UX98 [extracellular] + pmet_HMR_1088_REV [cytosol] -> CoA [cytosol] + N-acetyl-LTE4 [cytosol] | several | - | ZDHHC24 | -
HMR_1088_REVNo42: (reversible) (No42) | 7.21501e-06 prot_Q8IZN3 [extracellular] + pmet_HMR_1088_REV [cytosol] -> CoA [cytosol] + N-acetyl-LTE4 [cytosol] | several | - | ZDHHC14 | -
HMR_1088_REVNo43: (reversible) (No43) | 7.21501e-06 prot_Q8IVQ6 [extracellular] + pmet_HMR_1088_REV [cytosol] -> CoA [cytosol] + N-acetyl-LTE4 [cytosol] | several | - | ZDHHC21 | -
HMR_1088_REVNo44: (reversible) (No44) | 0.000383894 prot_Q643R3 [extracellular] + pmet_HMR_1088_REV [cytosol] -> CoA [cytosol] + N-acetyl-LTE4 [cytosol] | several | - | LPCAT4 | -
HMR_1088_REVNo45: (reversible) (No45) | 7.21501e-06 prot_Q8IUH4 [extracellular] + pmet_HMR_1088_REV [cytosol] -> CoA [cytosol] + N-acetyl-LTE4 [cytosol] | several | - | ZDHHC13 | -
HMR_1088_REVNo46: (reversible) (No46) | 7.21501e-06 prot_Q8N966 [extracellular] + pmet_HMR_1088_REV [cytosol] -> CoA [cytosol] + N-acetyl-LTE4 [cytosol] | several | - | ZDHHC22 | -
HMR_1088_REVNo47: (reversible) (No47) | 7.21501e-06 prot_Q96T53 [extracellular] + pmet_HMR_1088_REV [cytosol] -> CoA [cytosol] + N-acetyl-LTE4 [cytosol] | several | - | MBOAT4 | -
HMR_1088_REVNo48: (reversible) (No48) | 7.21501e-06 prot_Q5W0Z9 [extracellular] + pmet_HMR_1088_REV [cytosol] -> CoA [cytosol] + N-acetyl-LTE4 [cytosol] | several | - | ZDHHC20 | -
HMR_1088_REVNo49: (reversible) (No49) | 7.21501e-06 prot_Q6ZPD8 [extracellular] + pmet_HMR_1088_REV [cytosol] -> CoA [cytosol] + N-acetyl-LTE4 [cytosol] | several | - | DGAT2L6 | -
HMR_1088_REVNo50: (reversible) (No50) | 7.21501e-06 prot_Q8IYP9 [extracellular] + pmet_HMR_1088_REV [cytosol] -> CoA [cytosol] + N-acetyl-LTE4 [cytosol] | several | - | ZDHHC23 | -
HMR_1088_REVNo51: (reversible) (No51) | 7.21501e-06 prot_Q8IUH5 [extracellular] + pmet_HMR_1088_REV [cytosol] -> CoA [cytosol] + N-acetyl-LTE4 [cytosol] | several | - | ZDHHC17 | -
HMR_1088_REVNo52: (reversible) (No52) | 7.21501e-06 prot_Q9Y397 [extracellular] + pmet_HMR_1088_REV [cytosol] -> CoA [cytosol] + N-acetyl-LTE4 [cytosol] | several | - | ZDHHC9 | -
HMR_1088_REVNo53: (reversible) (No53) | 7.21501e-06 prot_Q9H8X9 [extracellular] + pmet_HMR_1088_REV [cytosol] -> CoA [cytosol] + N-acetyl-LTE4 [cytosol] | several | - | ZDHHC11 | -
HMR_1088_REVNo54: (reversible) (No54) | 7.21501e-06 prot_Q5SZD4 [extracellular] + pmet_HMR_1088_REV [cytosol] -> CoA [cytosol] + N-acetyl-LTE4 [cytosol] | several | - | GLYATL3 | -
HMR_1088_REVNo55: (reversible) (No55) | 7.21501e-06 prot_Q9NUE0 [extracellular] + pmet_HMR_1088_REV [cytosol] -> CoA [cytosol] + N-acetyl-LTE4 [cytosol] | several | - | ZDHHC18 | -
HMR_1088_REVNo56: (reversible) (No56) | 7.21501e-06 prot_P0C7U3 [extracellular] + pmet_HMR_1088_REV [cytosol] -> CoA [cytosol] + N-acetyl-LTE4 [cytosol] | several | - | ZDHHC11B | -
HMR_1088_REVNo57: (reversible) (No57) | 7.21501e-06 prot_Q93015 [extracellular] + pmet_HMR_1088_REV [cytosol] -> CoA [cytosol] + N-acetyl-LTE4 [cytosol] | several | - | NAA80 | -
HMR_1091_REVNo1: (reversible) (No1) | 7.21501e-06 prot_Q9H6R6 [extracellular] + pmet_HMR_1091_REV [nucleus] -> CoA [nucleus] + N-acetyl-LTE4 [nucleus] | several | - | ZDHHC6 | -
HMR_1091_REVNo2: (reversible) (No2) | 7.21501e-06 prot_Q5VTY9 [extracellular] + pmet_HMR_1091_REV [nucleus] -> CoA [nucleus] + N-acetyl-LTE4 [nucleus] | several | - | HHAT | -
HMR_1091_REVNo3: (reversible) (No3) | 0.000383894 prot_Q7L5N7 [extracellular] + pmet_HMR_1091_REV [nucleus] -> CoA [nucleus] + N-acetyl-LTE4 [nucleus] | several | - | LPCAT2 | -
HMR_1091_REVNo4: (reversible) (No4) | 7.21501e-06 prot_Q8WUY8 [extracellular] + pmet_HMR_1091_REV [nucleus] -> CoA [nucleus] + N-acetyl-LTE4 [nucleus] | several | - | NAT14 | -
HMR_1091_REVNo5: (reversible) (No5) | 7.21501e-06 prot_Q9Y371 [extracellular] + pmet_HMR_1091_REV [nucleus] -> CoA [nucleus] + N-acetyl-LTE4 [nucleus] | several | - | SH3GLB1 | -
HMR_1091_REVNo6: (reversible) (No6) | 7.21501e-06 prot_Q9ULC8 [extracellular] + pmet_HMR_1091_REV [nucleus] -> CoA [nucleus] + N-acetyl-LTE4 [nucleus] | several | - | ZDHHC8 | -
HMR_1091_REVNo7: (reversible) (No7) | 3.10945e-08 prot_Q9NST1 [extracellular] + pmet_HMR_1091_REV [nucleus] -> CoA [nucleus] + N-acetyl-LTE4 [nucleus] | several | - | PNPLA3 | -
HMR_1091_REVNo8: (reversible) (No8) | 9.25926e-05 prot_P41227 [extracellular] + pmet_HMR_1091_REV [nucleus] -> CoA [nucleus] + N-acetyl-LTE4 [nucleus] | several | - | NAA10 | -
HMR_1091_REVNo9: (reversible) (No9) | 7.21501e-06 prot_Q9H237 [extracellular] + pmet_HMR_1091_REV [nucleus] -> CoA [nucleus] + N-acetyl-LTE4 [nucleus] | several | - | PORCN | -
HMR_1091_REVNo10: (reversible) (No10) | 7.21501e-06 prot_Q96MV8 [extracellular] + pmet_HMR_1091_REV [nucleus] -> CoA [nucleus] + N-acetyl-LTE4 [nucleus] | several | - | ZDHHC15 | -
HMR_1091_REVNo11: (reversible) (No11) | 7.21501e-06 prot_Q8NCC3 [extracellular] + pmet_HMR_1091_REV [nucleus] -> CoA [nucleus] + N-acetyl-LTE4 [nucleus] | several | - | PLA2G15 | -
HMR_1091_REVNo12: (reversible) (No12) | 7.21501e-06 prot_Q9UIJ5 [extracellular] + pmet_HMR_1091_REV [nucleus] -> CoA [nucleus] + N-acetyl-LTE4 [nucleus] | several | - | ZDHHC2 | -
HMR_1091_REVNo13: (reversible) (No13) | 7.21501e-06 prot_O15498 [extracellular] + pmet_HMR_1091_REV [nucleus] -> CoA [nucleus] + N-acetyl-LTE4 [nucleus] | several | - | YKT6 | -
HMR_1091_REVNo14: (reversible) (No14) | 7.21501e-06 prot_Q9BTE0 [extracellular] + pmet_HMR_1091_REV [nucleus] -> CoA [nucleus] + N-acetyl-LTE4 [nucleus] | several | - | NAT9 | -
HMR_1091_REVNo15: (reversible) (No15) | 7.21501e-06 prot_Q86UY6 [extracellular] + pmet_HMR_1091_REV [nucleus] -> CoA [nucleus] + N-acetyl-LTE4 [nucleus] | several | - | NAA40 | -
HMR_1091_REVNo16: (reversible) (No16) | 0.000383894 prot_Q6P1A2 [extracellular] + pmet_HMR_1091_REV [nucleus] -> CoA [nucleus] + N-acetyl-LTE4 [nucleus] | several | - | LPCAT3 | -
HMR_1091_REVNo17: (reversible) (No17) | 0.00154321 prot_Q9GZZ1 [extracellular] + pmet_HMR_1091_REV [nucleus] -> CoA [nucleus] + N-acetyl-LTE4 [nucleus] | several | - | NAA50 | -
HMR_1091_REVNo18: (reversible) (No18) | 7.21501e-06 prot_Q9H7X0 [extracellular] + pmet_HMR_1091_REV [nucleus] -> CoA [nucleus] + N-acetyl-LTE4 [nucleus] | several | - | NAA60 | -
HMR_1091_REVNo19: (reversible) (No19) | 7.21501e-06 prot_Q92604 [extracellular] + pmet_HMR_1091_REV [nucleus] -> CoA [nucleus] + N-acetyl-LTE4 [nucleus] | several | - | LPGAT1 | -
HMR_1091_REVNo20: (reversible) (No20) | 7.21501e-06 prot_Q96N66 [extracellular] + pmet_HMR_1091_REV [nucleus] -> CoA [nucleus] + N-acetyl-LTE4 [nucleus] | several | - | MBOAT7 | -
HMR_1091_REVNo21: (reversible) (No21) | 7.21501e-06 prot_Q9NWW9 [extracellular] + pmet_HMR_1091_REV [nucleus] -> CoA [nucleus] + N-acetyl-LTE4 [nucleus] | several | - | PLAAT2 | -
HMR_1091_REVNo22: (reversible) (No22) | 7.21501e-06 prot_Q9H0A0 [extracellular] + pmet_HMR_1091_REV [nucleus] -> CoA [nucleus] + N-acetyl-LTE4 [nucleus] | several | - | NAT10 | -
HMR_1091_REVNo23: (reversible) (No23) | 7.21501e-06 prot_Q9NPG8 [extracellular] + pmet_HMR_1091_REV [nucleus] -> CoA [nucleus] + N-acetyl-LTE4 [nucleus] | several | - | ZDHHC4 | -
HMR_1091_REVNo24: (reversible) (No24) | 7.21501e-06 prot_Q5FWF5 [extracellular] + pmet_HMR_1091_REV [nucleus] -> CoA [nucleus] + N-acetyl-LTE4 [nucleus] | several | - | ESCO1 | -
HMR_1091_REVNo25: (reversible) (No25) | 7.21501e-06 prot_Q6ZWT7 [extracellular] + pmet_HMR_1091_REV [nucleus] -> CoA [nucleus] + N-acetyl-LTE4 [nucleus] | several | - | MBOAT2 | -
HMR_1091_REVNo26: (reversible) (No26) | 7.21501e-06 prot_Q9UHE5 [extracellular] + pmet_HMR_1091_REV [nucleus] -> CoA [nucleus] + N-acetyl-LTE4 [nucleus] | several | - | NAT8 | -
HMR_1091_REVNo27: (reversible) (No27) | 7.21501e-06 prot_Q9Y234 [extracellular] + pmet_HMR_1091_REV [nucleus] -> CoA [nucleus] + N-acetyl-LTE4 [nucleus] | several | - | LIPT1 | -
HMR_1091_REVNo28: (reversible) (No28) | 0.000383894 prot_Q8NF37 [extracellular] + pmet_HMR_1091_REV [nucleus] -> CoA [nucleus] + N-acetyl-LTE4 [nucleus] | several | - | LPCAT1 | -
HMR_1091_REVNo29: (reversible) (No29) | 7.21501e-06 prot_Q9NXF8 [extracellular] + pmet_HMR_1091_REV [nucleus] -> CoA [nucleus] + N-acetyl-LTE4 [nucleus] | several | - | ZDHHC7 | -
HMR_1091_REVNo30: (reversible) (No30) | 7.21501e-06 prot_Q9C0B5 [extracellular] + pmet_HMR_1091_REV [nucleus] -> CoA [nucleus] + N-acetyl-LTE4 [nucleus] | several | - | ZDHHC5 | -
HMR_1091_REVNo31: (reversible) (No31) | 7.21501e-06 prot_Q8WTX9 [extracellular] + pmet_HMR_1091_REV [nucleus] -> CoA [nucleus] + N-acetyl-LTE4 [nucleus] | several | - | ZDHHC1 | -
HMR_1091_REVNo32: (reversible) (No32) | 7.21501e-06 prot_Q96GR4 [extracellular] + pmet_HMR_1091_REV [nucleus] -> CoA [nucleus] + N-acetyl-LTE4 [nucleus] | several | - | ZDHHC12 | -
HMR_1091_REVNo33: (reversible) (No33) | 7.21501e-06 prot_Q9NYG2 [extracellular] + pmet_HMR_1091_REV [nucleus] -> CoA [nucleus] + N-acetyl-LTE4 [nucleus] | several | - | ZDHHC3 | -
HMR_1091_REVNo34: (reversible) (No34) | 7.21501e-06 prot_Q8WVZ1 [extracellular] + pmet_HMR_1091_REV [nucleus] -> CoA [nucleus] + N-acetyl-LTE4 [nucleus] | several | - | ZDHHC19 | -
HMR_1091_REVNo35: (reversible) (No35) | 7.21501e-06 prot_Q8N8M0 [extracellular] + pmet_HMR_1091_REV [nucleus] -> CoA [nucleus] + N-acetyl-LTE4 [nucleus] | several | - | NAT16 | -
HMR_1091_REVNo36: (reversible) (No36) | 7.21501e-06 prot_Q969W1 [extracellular] + pmet_HMR_1091_REV [nucleus] -> CoA [nucleus] + N-acetyl-LTE4 [nucleus] | several | - | ZDHHC16 | -
HMR_1091_REVNo37: (reversible) (No37) | 7.21501e-06 prot_Q56NI9 [extracellular] + pmet_HMR_1091_REV [nucleus] -> CoA [nucleus] + N-acetyl-LTE4 [nucleus] | several | - | ESCO2 | -
HMR_1091_REVNo38: (reversible) (No38) | 7.21501e-06 prot_Q6ZNC8 [extracellular] + pmet_HMR_1091_REV [nucleus] -> CoA [nucleus] + N-acetyl-LTE4 [nucleus] | several | - | MBOAT1 | -
HMR_1091_REVNo39: (reversible) (No39) | 7.21501e-06 prot_Q6UWP7 [extracellular] + pmet_HMR_1091_REV [nucleus] -> CoA [nucleus] + N-acetyl-LTE4 [nucleus] | several | - | LCLAT1 | -
HMR_1091_REVNo40: (reversible) (No40) | 0.00154321 prot_P61599 [extracellular] + pmet_HMR_1091_REV [nucleus] -> CoA [nucleus] + N-acetyl-LTE4 [nucleus] | several | - | NAA20 | -
HMR_1091_REVNo41: (reversible) (No41) | 7.21501e-06 prot_Q6UX98 [extracellular] + pmet_HMR_1091_REV [nucleus] -> CoA [nucleus] + N-acetyl-LTE4 [nucleus] | several | - | ZDHHC24 | -
HMR_1091_REVNo42: (reversible) (No42) | 7.21501e-06 prot_Q8IZN3 [extracellular] + pmet_HMR_1091_REV [nucleus] -> CoA [nucleus] + N-acetyl-LTE4 [nucleus] | several | - | ZDHHC14 | -
HMR_1091_REVNo43: (reversible) (No43) | 7.21501e-06 prot_Q8IVQ6 [extracellular] + pmet_HMR_1091_REV [nucleus] -> CoA [nucleus] + N-acetyl-LTE4 [nucleus] | several | - | ZDHHC21 | -
HMR_1091_REVNo44: (reversible) (No44) | 0.000383894 prot_Q643R3 [extracellular] + pmet_HMR_1091_REV [nucleus] -> CoA [nucleus] + N-acetyl-LTE4 [nucleus] | several | - | LPCAT4 | -
HMR_1091_REVNo45: (reversible) (No45) | 7.21501e-06 prot_Q8IUH4 [extracellular] + pmet_HMR_1091_REV [nucleus] -> CoA [nucleus] + N-acetyl-LTE4 [nucleus] | several | - | ZDHHC13 | -
HMR_1091_REVNo46: (reversible) (No46) | 7.21501e-06 prot_Q8N966 [extracellular] + pmet_HMR_1091_REV [nucleus] -> CoA [nucleus] + N-acetyl-LTE4 [nucleus] | several | - | ZDHHC22 | -
HMR_1091_REVNo47: (reversible) (No47) | 7.21501e-06 prot_Q96T53 [extracellular] + pmet_HMR_1091_REV [nucleus] -> CoA [nucleus] + N-acetyl-LTE4 [nucleus] | several | - | MBOAT4 | -
HMR_1091_REVNo48: (reversible) (No48) | 7.21501e-06 prot_Q5W0Z9 [extracellular] + pmet_HMR_1091_REV [nucleus] -> CoA [nucleus] + N-acetyl-LTE4 [nucleus] | several | - | ZDHHC20 | -
HMR_1091_REVNo49: (reversible) (No49) | 7.21501e-06 prot_Q6ZPD8 [extracellular] + pmet_HMR_1091_REV [nucleus] -> CoA [nucleus] + N-acetyl-LTE4 [nucleus] | several | - | DGAT2L6 | -
HMR_1091_REVNo50: (reversible) (No50) | 7.21501e-06 prot_Q8IYP9 [extracellular] + pmet_HMR_1091_REV [nucleus] -> CoA [nucleus] + N-acetyl-LTE4 [nucleus] | several | - | ZDHHC23 | -
HMR_1091_REVNo51: (reversible) (No51) | 7.21501e-06 prot_Q8IUH5 [extracellular] + pmet_HMR_1091_REV [nucleus] -> CoA [nucleus] + N-acetyl-LTE4 [nucleus] | several | - | ZDHHC17 | -
HMR_1091_REVNo52: (reversible) (No52) | 7.21501e-06 prot_Q9Y397 [extracellular] + pmet_HMR_1091_REV [nucleus] -> CoA [nucleus] + N-acetyl-LTE4 [nucleus] | several | - | ZDHHC9 | -
HMR_1091_REVNo53: (reversible) (No53) | 7.21501e-06 prot_Q9H8X9 [extracellular] + pmet_HMR_1091_REV [nucleus] -> CoA [nucleus] + N-acetyl-LTE4 [nucleus] | several | - | ZDHHC11 | -
HMR_1091_REVNo54: (reversible) (No54) | 7.21501e-06 prot_Q5SZD4 [extracellular] + pmet_HMR_1091_REV [nucleus] -> CoA [nucleus] + N-acetyl-LTE4 [nucleus] | several | - | GLYATL3 | -
HMR_1091_REVNo55: (reversible) (No55) | 7.21501e-06 prot_Q9NUE0 [extracellular] + pmet_HMR_1091_REV [nucleus] -> CoA [nucleus] + N-acetyl-LTE4 [nucleus] | several | - | ZDHHC18 | -
HMR_1091_REVNo56: (reversible) (No56) | 7.21501e-06 prot_P0C7U3 [extracellular] + pmet_HMR_1091_REV [nucleus] -> CoA [nucleus] + N-acetyl-LTE4 [nucleus] | several | - | ZDHHC11B | -
HMR_1091_REVNo57: (reversible) (No57) | 7.21501e-06 prot_Q93015 [extracellular] + pmet_HMR_1091_REV [nucleus] -> CoA [nucleus] + N-acetyl-LTE4 [nucleus] | several | - | NAA80 | -
HMR_1093_REVNo1: (reversible) (No1) | 0.0347222 prot_P09917 [extracellular] + pmet_HMR_1093_REV [cytosol] -> 5,6-epoxytetraene [cytosol] + H2O [cytosol] + NADP+ [cytosol] | several | - | ALOX5 | -
HMR_1093_REVNo2: (reversible) (No2) | 2.12044e-05 prot_P18054 [extracellular] + pmet_HMR_1093_REV [cytosol] -> 5,6-epoxytetraene [cytosol] + H2O [cytosol] + NADP+ [cytosol] | several | - | ALOX12 | -
HMR_1098_REVNo1: (reversible) (No1) | 1.55183e-06 prot_Q9BPX1 [extracellular] + pmet_HMR_1098_REV [cytosol] -> 13,14-dihydro-15-oxo-lipoxin A4 [cytosol] + NADP+ [cytosol] | several | - | HSD17B14 | -
HMR_1098_REVNo2: (reversible) (No2) | 0.0015753 prot_Q9H2F3 [extracellular] + pmet_HMR_1098_REV [cytosol] -> 13,14-dihydro-15-oxo-lipoxin A4 [cytosol] + NADP+ [cytosol] | several | - | HSD3B7 | -
HMR_1098_REVNo3: (reversible) (No3) | 1.55183e-06 prot_Q13268 [extracellular] + pmet_HMR_1098_REV [cytosol] -> 13,14-dihydro-15-oxo-lipoxin A4 [cytosol] + NADP+ [cytosol] | several | - | DHRS2 | -
HMR_1098_REVNo4: (reversible) (No4) | 1.55183e-06 prot_Q9BUP3 [extracellular] + pmet_HMR_1098_REV [cytosol] -> 13,14-dihydro-15-oxo-lipoxin A4 [cytosol] + NADP+ [cytosol] | several | - | HTATIP2 | -
HMR_1098_REVNo5: (reversible) (No5) | 0.505051 prot_Q8IZV5 [extracellular] + pmet_HMR_1098_REV [cytosol] -> 13,14-dihydro-15-oxo-lipoxin A4 [cytosol] + NADP+ [cytosol] | several | - | RDH10 | -
HMR_1098_REVNo6: (reversible) (No6) | 1.55183e-06 prot_Q5I0G3 [extracellular] + pmet_HMR_1098_REV [cytosol] -> 13,14-dihydro-15-oxo-lipoxin A4 [cytosol] + NADP+ [cytosol] | several | - | MDH1B | -
HMR_1098_REVNo7: (reversible) (No7) | 1.55183e-06 prot_Q96NR8 [extracellular] + pmet_HMR_1098_REV [cytosol] -> 13,14-dihydro-15-oxo-lipoxin A4 [cytosol] + NADP+ [cytosol] | several | - | RDH12 | -
HMR_1098_REVNo8: (reversible) (No8) | 1.55183e-06 prot_Q8N4T8 [extracellular] + pmet_HMR_1098_REV [cytosol] -> 13,14-dihydro-15-oxo-lipoxin A4 [cytosol] + NADP+ [cytosol] | several | - | CBR4 | -
HMR_1098_REVNo9: (reversible) (No9) | 1.55183e-06 prot_Q13363 [extracellular] + pmet_HMR_1098_REV [cytosol] -> 13,14-dihydro-15-oxo-lipoxin A4 [cytosol] + NADP+ [cytosol] | several | - | CTBP1 | -
HMR_1098_REVNo10: (reversible) (No10) | 1.55183e-06 prot_Q8NBN7 [extracellular] + pmet_HMR_1098_REV [cytosol] -> 13,14-dihydro-15-oxo-lipoxin A4 [cytosol] + NADP+ [cytosol] | several | - | RDH13 | -
HMR_1098_REVNo11: (reversible) (No11) | 0.000548246 prot_Q9BUT1 [extracellular] + pmet_HMR_1098_REV [cytosol] -> 13,14-dihydro-15-oxo-lipoxin A4 [cytosol] + NADP+ [cytosol] | several | - | BDH2 | -
HMR_1098_REVNo12: (reversible) (No12) | 1.55183e-06 prot_Q7Z5J1 [extracellular] + pmet_HMR_1098_REV [cytosol] -> 13,14-dihydro-15-oxo-lipoxin A4 [cytosol] + NADP+ [cytosol] | several | - | HSD11B1L | -
HMR_1098_REVNo13: (reversible) (No13) | 1.55183e-06 prot_Q8NEX9 [extracellular] + pmet_HMR_1098_REV [cytosol] -> 13,14-dihydro-15-oxo-lipoxin A4 [cytosol] + NADP+ [cytosol] | several | - | SDR9C7 | -
HMR_1098_REVNo14: (reversible) (No14) | 0.0138889 prot_Q8N3Y7 [extracellular] + pmet_HMR_1098_REV [cytosol] -> 13,14-dihydro-15-oxo-lipoxin A4 [cytosol] + NADP+ [cytosol] | several | - | SDR16C5 | -
HMR_1098_REVNo15: (reversible) (No15) | 1.55183e-06 prot_P80365 [extracellular] + pmet_HMR_1098_REV [cytosol] -> 13,14-dihydro-15-oxo-lipoxin A4 [cytosol] + NADP+ [cytosol] | several | - | HSD11B2 | -
HMR_1098_REVNo16: (reversible) (No16) | 1.55183e-06 prot_A6NKP2 [extracellular] + pmet_HMR_1098_REV [cytosol] -> 13,14-dihydro-15-oxo-lipoxin A4 [cytosol] + NADP+ [cytosol] | several | - | SDR42E2 | -
HMR_1098_REVNo17: (reversible) (No17) | 1.55183e-06 prot_Q8WUS8 [extracellular] + pmet_HMR_1098_REV [cytosol] -> 13,14-dihydro-15-oxo-lipoxin A4 [cytosol] + NADP+ [cytosol] | several | - | SDR42E1 | -
HMR_1098_REVNo18: (reversible) (No18) | 1.55183e-06 prot_Q9NZC7 [extracellular] + pmet_HMR_1098_REV [cytosol] -> 13,14-dihydro-15-oxo-lipoxin A4 [cytosol] + NADP+ [cytosol] | several | - | WWOX | -
HMR_1098_REVNo19: (reversible) (No19) | 0.00019425 prot_Q04828 [extracellular] + pmet_HMR_1098_REV [cytosol] -> 13,14-dihydro-15-oxo-lipoxin A4 [cytosol] + NADP+ [cytosol] | several | - | AKR1C1 | -
HMR_1098_REVNo20: (reversible) (No20) | 5.77741e-08 prot_P11766 [extracellular] + pmet_HMR_1098_REV [cytosol] -> 13,14-dihydro-15-oxo-lipoxin A4 [cytosol] + NADP+ [cytosol] | several | - | ADH5 | -
HMR_1098_REVNo21: (reversible) (No21) | 1.55183e-06 prot_O60218 [extracellular] + pmet_HMR_1098_REV [cytosol] -> 13,14-dihydro-15-oxo-lipoxin A4 [cytosol] + NADP+ [cytosol] | several | - | AKR1B10 | -
HMR_1098_REVNo22: (reversible) (No22) | 4.78927e-05 prot_Q8NBQ5 [extracellular] + pmet_HMR_1098_REV [cytosol] -> 13,14-dihydro-15-oxo-lipoxin A4 [cytosol] + NADP+ [cytosol] | several | - | HSD17B11 | -
HMR_1098_REVNo23: (reversible) (No23) | 0.0036075 prot_P17516 [extracellular] + pmet_HMR_1098_REV [cytosol] -> 13,14-dihydro-15-oxo-lipoxin A4 [cytosol] + NADP+ [cytosol] | several | - | AKR1C4 | -
HMR_1098_REVNo24: (reversible) (No24) | 4.78927e-05 prot_Q92506 [extracellular] + pmet_HMR_1098_REV [cytosol] -> 13,14-dihydro-15-oxo-lipoxin A4 [cytosol] + NADP+ [cytosol] | several | - | HSD17B8 | -
HMR_1098_REVNo25: (reversible) (No25) | 4.78927e-05 prot_C9JRZ8 [extracellular] + pmet_HMR_1098_REV [cytosol] -> 13,14-dihydro-15-oxo-lipoxin A4 [cytosol] + NADP+ [cytosol] | several | - | AKR1B15 | -
HMR_1098_REVNo26: (reversible) (No26) | 1.55183e-06 prot_Q9HBH5 [extracellular] + pmet_HMR_1098_REV [cytosol] -> 13,14-dihydro-15-oxo-lipoxin A4 [cytosol] + NADP+ [cytosol] | several | - | RDH14 | -
HMR_1116_REVNo1: (reversible) (No1) | 1.55183e-06 prot_Q9BTZ2 [extracellular] + pmet_HMR_1116_REV [cytosol] -> 12-oxo-10,11-dihydro-20-COOH-LTB4 [cytosol] + NADP+ [cytosol] | several | - | DHRS4 | -
HMR_1116_REVNo2: (reversible) (No2) | 1.55183e-06 prot_P16152 [extracellular] + pmet_HMR_1116_REV [cytosol] -> 12-oxo-10,11-dihydro-20-COOH-LTB4 [cytosol] + NADP+ [cytosol] | several | - | CBR1 | -
HMR_1116_REVNo3: (reversible) (No3) | 1.55183e-06 prot_O75828 [extracellular] + pmet_HMR_1116_REV [cytosol] -> 12-oxo-10,11-dihydro-20-COOH-LTB4 [cytosol] + NADP+ [cytosol] | several | - | CBR3 | -
HMR_1117_REVNo1: (reversible) (No1) | 1.55183e-06 prot_Q9BTZ2 [extracellular] + pmet_HMR_1117_REV [endoplasmic reticulum] -> 12-oxo-10,11-dihydro-20-COOH-LTB4 [endoplasmic reticulum] + NADP+ [endoplasmic reticulum] | several | - | DHRS4 | -
HMR_1117_REVNo2: (reversible) (No2) | 1.55183e-06 prot_P16152 [extracellular] + pmet_HMR_1117_REV [endoplasmic reticulum] -> 12-oxo-10,11-dihydro-20-COOH-LTB4 [endoplasmic reticulum] + NADP+ [endoplasmic reticulum] | several | - | CBR1 | -
HMR_1117_REVNo3: (reversible) (No3) | 1.55183e-06 prot_O75828 [extracellular] + pmet_HMR_1117_REV [endoplasmic reticulum] -> 12-oxo-10,11-dihydro-20-COOH-LTB4 [endoplasmic reticulum] + NADP+ [endoplasmic reticulum] | several | - | CBR3 | -
HMR_1119_REVNo1: (reversible) (No1) | 2.89352e-08 prot_P10620 [extracellular] + pmet_HMR_1119_REV [cytosol] -> 12-keto-LTB4 [cytosol] + GSH [cytosol] | several | - | MGST1 | -
HMR_1119_REVNo2: (reversible) (No2) | 2.89352e-08 prot_Q9H4Y5 [extracellular] + pmet_HMR_1119_REV [cytosol] -> 12-keto-LTB4 [cytosol] + GSH [cytosol] | several | - | GSTO2 | -
HMR_1119_REVNo3: (reversible) (No3) | 2.89352e-08 prot_P09211 [extracellular] + pmet_HMR_1119_REV [cytosol] -> 12-keto-LTB4 [cytosol] + GSH [cytosol] | several | - | GSTP1 | -
HMR_1119_REVNo4: (reversible) (No4) | 2.89352e-08 prot_Q99735 [extracellular] + pmet_HMR_1119_REV [cytosol] -> 12-keto-LTB4 [cytosol] + GSH [cytosol] | several | - | MGST2 | -
HMR_1119_REVNo5: (reversible) (No5) | 2.89352e-08 prot_O43708 [extracellular] + pmet_HMR_1119_REV [cytosol] -> 12-keto-LTB4 [cytosol] + GSH [cytosol] | several | - | GSTZ1 | -
HMR_1119_REVNo6: (reversible) (No6) | 2.89352e-08 prot_P0CG30 [extracellular] + pmet_HMR_1119_REV [cytosol] -> 12-keto-LTB4 [cytosol] + GSH [cytosol] | several | - | GSTT2B | -
HMR_1119_REVNo7: (reversible) (No7) | 2.89352e-08 prot_P09488 [extracellular] + pmet_HMR_1119_REV [cytosol] -> 12-keto-LTB4 [cytosol] + GSH [cytosol] | several | - | GSTM1 | -
HMR_1119_REVNo8: (reversible) (No8) | 2.89352e-08 prot_P46439 [extracellular] + pmet_HMR_1119_REV [cytosol] -> 12-keto-LTB4 [cytosol] + GSH [cytosol] | several | - | GSTM5 | -
HMR_1119_REVNo9: (reversible) (No9) | 2.89352e-08 prot_P21266 [extracellular] + pmet_HMR_1119_REV [cytosol] -> 12-keto-LTB4 [cytosol] + GSH [cytosol] | several | - | GSTM3 | -
HMR_1119_REVNo10: (reversible) (No10) | 2.89352e-08 prot_O14880 [extracellular] + pmet_HMR_1119_REV [cytosol] -> 12-keto-LTB4 [cytosol] + GSH [cytosol] | several | - | MGST3 | -
HMR_1119_REVNo11: (reversible) (No11) | 3.7037e-06 prot_O14684 [extracellular] + pmet_HMR_1119_REV [cytosol] -> 12-keto-LTB4 [cytosol] + GSH [cytosol] | several | - | PTGES | -
HMR_1119_REVNo12: (reversible) (No12) | 2.89352e-08 prot_P78417 [extracellular] + pmet_HMR_1119_REV [cytosol] -> 12-keto-LTB4 [cytosol] + GSH [cytosol] | several | - | GSTO1 | -
HMR_1119_REVNo13: (reversible) (No13) | 2.89352e-08 prot_O60760 [extracellular] + pmet_HMR_1119_REV [cytosol] -> 12-keto-LTB4 [cytosol] + GSH [cytosol] | several | - | HPGDS | -
HMR_1119_REVNo14: (reversible) (No14) | 2.89352e-08 prot_Q03013 [extracellular] + pmet_HMR_1119_REV [cytosol] -> 12-keto-LTB4 [cytosol] + GSH [cytosol] | several | - | GSTM4 | -
HMR_1119_REVNo15: (reversible) (No15) | 2.89352e-08 prot_O15217 [extracellular] + pmet_HMR_1119_REV [cytosol] -> 12-keto-LTB4 [cytosol] + GSH [cytosol] | several | - | GSTA4 | -
HMR_1119_REVNo16: (reversible) (No16) | 2.89352e-08 prot_Q16772 [extracellular] + pmet_HMR_1119_REV [cytosol] -> 12-keto-LTB4 [cytosol] + GSH [cytosol] | several | - | GSTA3 | -
HMR_1119_REVNo17: (reversible) (No17) | 2.89352e-08 prot_Q7RTV2 [extracellular] + pmet_HMR_1119_REV [cytosol] -> 12-keto-LTB4 [cytosol] + GSH [cytosol] | several | - | GSTA5 | -
HMR_1119_REVNo18: (reversible) (No18) | 2.89352e-08 prot_Q9Y2Q3 [extracellular] + pmet_HMR_1119_REV [cytosol] -> 12-keto-LTB4 [cytosol] + GSH [cytosol] | several | - | GSTK1 | -
HMR_1119_REVNo19: (reversible) (No19) | 2.89352e-08 prot_P28161 [extracellular] + pmet_HMR_1119_REV [cytosol] -> 12-keto-LTB4 [cytosol] + GSH [cytosol] | several | - | GSTM2 | -
HMR_1119_REVNo20: (reversible) (No20) | 2.89352e-08 prot_P08263 [extracellular] + pmet_HMR_1119_REV [cytosol] -> 12-keto-LTB4 [cytosol] + GSH [cytosol] | several | - | GSTA1 | -
HMR_1119_REVNo21: (reversible) (No21) | 2.89352e-08 prot_P09210 [extracellular] + pmet_HMR_1119_REV [cytosol] -> 12-keto-LTB4 [cytosol] + GSH [cytosol] | several | - | GSTA2 | -
HMR_1120_REVNo1: (reversible) (No1) | 2.89352e-08 prot_P10620 [extracellular] + pmet_HMR_1120_REV [mitochondria] -> 12-keto-LTB4 [mitochondria] + GSH [mitochondria] | several | - | MGST1 | -
HMR_1120_REVNo2: (reversible) (No2) | 2.89352e-08 prot_Q9H4Y5 [extracellular] + pmet_HMR_1120_REV [mitochondria] -> 12-keto-LTB4 [mitochondria] + GSH [mitochondria] | several | - | GSTO2 | -
HMR_1120_REVNo3: (reversible) (No3) | 2.89352e-08 prot_P09211 [extracellular] + pmet_HMR_1120_REV [mitochondria] -> 12-keto-LTB4 [mitochondria] + GSH [mitochondria] | several | - | GSTP1 | -
HMR_1120_REVNo4: (reversible) (No4) | 2.89352e-08 prot_Q99735 [extracellular] + pmet_HMR_1120_REV [mitochondria] -> 12-keto-LTB4 [mitochondria] + GSH [mitochondria] | several | - | MGST2 | -
HMR_1120_REVNo5: (reversible) (No5) | 2.89352e-08 prot_O43708 [extracellular] + pmet_HMR_1120_REV [mitochondria] -> 12-keto-LTB4 [mitochondria] + GSH [mitochondria] | several | - | GSTZ1 | -
HMR_1120_REVNo6: (reversible) (No6) | 2.89352e-08 prot_P0CG30 [extracellular] + pmet_HMR_1120_REV [mitochondria] -> 12-keto-LTB4 [mitochondria] + GSH [mitochondria] | several | - | GSTT2B | -
HMR_1120_REVNo7: (reversible) (No7) | 2.89352e-08 prot_P09488 [extracellular] + pmet_HMR_1120_REV [mitochondria] -> 12-keto-LTB4 [mitochondria] + GSH [mitochondria] | several | - | GSTM1 | -
HMR_1120_REVNo8: (reversible) (No8) | 2.89352e-08 prot_P46439 [extracellular] + pmet_HMR_1120_REV [mitochondria] -> 12-keto-LTB4 [mitochondria] + GSH [mitochondria] | several | - | GSTM5 | -
HMR_1120_REVNo9: (reversible) (No9) | 2.89352e-08 prot_P21266 [extracellular] + pmet_HMR_1120_REV [mitochondria] -> 12-keto-LTB4 [mitochondria] + GSH [mitochondria] | several | - | GSTM3 | -
HMR_1120_REVNo10: (reversible) (No10) | 2.89352e-08 prot_O14880 [extracellular] + pmet_HMR_1120_REV [mitochondria] -> 12-keto-LTB4 [mitochondria] + GSH [mitochondria] | several | - | MGST3 | -
HMR_1120_REVNo11: (reversible) (No11) | 3.7037e-06 prot_O14684 [extracellular] + pmet_HMR_1120_REV [mitochondria] -> 12-keto-LTB4 [mitochondria] + GSH [mitochondria] | several | - | PTGES | -
HMR_1120_REVNo12: (reversible) (No12) | 2.89352e-08 prot_P78417 [extracellular] + pmet_HMR_1120_REV [mitochondria] -> 12-keto-LTB4 [mitochondria] + GSH [mitochondria] | several | - | GSTO1 | -
HMR_1120_REVNo13: (reversible) (No13) | 2.89352e-08 prot_O60760 [extracellular] + pmet_HMR_1120_REV [mitochondria] -> 12-keto-LTB4 [mitochondria] + GSH [mitochondria] | several | - | HPGDS | -
HMR_1120_REVNo14: (reversible) (No14) | 2.89352e-08 prot_Q03013 [extracellular] + pmet_HMR_1120_REV [mitochondria] -> 12-keto-LTB4 [mitochondria] + GSH [mitochondria] | several | - | GSTM4 | -
HMR_1120_REVNo15: (reversible) (No15) | 2.89352e-08 prot_O15217 [extracellular] + pmet_HMR_1120_REV [mitochondria] -> 12-keto-LTB4 [mitochondria] + GSH [mitochondria] | several | - | GSTA4 | -
HMR_1120_REVNo16: (reversible) (No16) | 2.89352e-08 prot_Q16772 [extracellular] + pmet_HMR_1120_REV [mitochondria] -> 12-keto-LTB4 [mitochondria] + GSH [mitochondria] | several | - | GSTA3 | -
HMR_1120_REVNo17: (reversible) (No17) | 2.89352e-08 prot_Q7RTV2 [extracellular] + pmet_HMR_1120_REV [mitochondria] -> 12-keto-LTB4 [mitochondria] + GSH [mitochondria] | several | - | GSTA5 | -
HMR_1120_REVNo18: (reversible) (No18) | 2.89352e-08 prot_Q9Y2Q3 [extracellular] + pmet_HMR_1120_REV [mitochondria] -> 12-keto-LTB4 [mitochondria] + GSH [mitochondria] | several | - | GSTK1 | -
HMR_1120_REVNo19: (reversible) (No19) | 2.89352e-08 prot_P28161 [extracellular] + pmet_HMR_1120_REV [mitochondria] -> 12-keto-LTB4 [mitochondria] + GSH [mitochondria] | several | - | GSTM2 | -
HMR_1120_REVNo20: (reversible) (No20) | 2.89352e-08 prot_P08263 [extracellular] + pmet_HMR_1120_REV [mitochondria] -> 12-keto-LTB4 [mitochondria] + GSH [mitochondria] | several | - | GSTA1 | -
HMR_1120_REVNo21: (reversible) (No21) | 2.89352e-08 prot_P09210 [extracellular] + pmet_HMR_1120_REV [mitochondria] -> 12-keto-LTB4 [mitochondria] + GSH [mitochondria] | several | - | GSTA2 | -
HMR_1121_REVNo1: (reversible) (No1) | 2.89352e-08 prot_P10620 [extracellular] + pmet_HMR_1121_REV [endoplasmic reticulum] -> 12-keto-LTB4 [endoplasmic reticulum] + GSH [endoplasmic reticulum] | several | - | MGST1 | -
HMR_1121_REVNo2: (reversible) (No2) | 2.89352e-08 prot_Q9H4Y5 [extracellular] + pmet_HMR_1121_REV [endoplasmic reticulum] -> 12-keto-LTB4 [endoplasmic reticulum] + GSH [endoplasmic reticulum] | several | - | GSTO2 | -
HMR_1121_REVNo3: (reversible) (No3) | 2.89352e-08 prot_P09211 [extracellular] + pmet_HMR_1121_REV [endoplasmic reticulum] -> 12-keto-LTB4 [endoplasmic reticulum] + GSH [endoplasmic reticulum] | several | - | GSTP1 | -
HMR_1121_REVNo4: (reversible) (No4) | 2.89352e-08 prot_Q99735 [extracellular] + pmet_HMR_1121_REV [endoplasmic reticulum] -> 12-keto-LTB4 [endoplasmic reticulum] + GSH [endoplasmic reticulum] | several | - | MGST2 | -
HMR_1121_REVNo5: (reversible) (No5) | 2.89352e-08 prot_O43708 [extracellular] + pmet_HMR_1121_REV [endoplasmic reticulum] -> 12-keto-LTB4 [endoplasmic reticulum] + GSH [endoplasmic reticulum] | several | - | GSTZ1 | -
HMR_1121_REVNo6: (reversible) (No6) | 2.89352e-08 prot_P0CG30 [extracellular] + pmet_HMR_1121_REV [endoplasmic reticulum] -> 12-keto-LTB4 [endoplasmic reticulum] + GSH [endoplasmic reticulum] | several | - | GSTT2B | -
HMR_1121_REVNo7: (reversible) (No7) | 2.89352e-08 prot_P09488 [extracellular] + pmet_HMR_1121_REV [endoplasmic reticulum] -> 12-keto-LTB4 [endoplasmic reticulum] + GSH [endoplasmic reticulum] | several | - | GSTM1 | -
HMR_1121_REVNo8: (reversible) (No8) | 2.89352e-08 prot_P46439 [extracellular] + pmet_HMR_1121_REV [endoplasmic reticulum] -> 12-keto-LTB4 [endoplasmic reticulum] + GSH [endoplasmic reticulum] | several | - | GSTM5 | -
HMR_1121_REVNo9: (reversible) (No9) | 2.89352e-08 prot_P21266 [extracellular] + pmet_HMR_1121_REV [endoplasmic reticulum] -> 12-keto-LTB4 [endoplasmic reticulum] + GSH [endoplasmic reticulum] | several | - | GSTM3 | -
HMR_1121_REVNo10: (reversible) (No10) | 2.89352e-08 prot_O14880 [extracellular] + pmet_HMR_1121_REV [endoplasmic reticulum] -> 12-keto-LTB4 [endoplasmic reticulum] + GSH [endoplasmic reticulum] | several | - | MGST3 | -
HMR_1121_REVNo11: (reversible) (No11) | 3.7037e-06 prot_O14684 [extracellular] + pmet_HMR_1121_REV [endoplasmic reticulum] -> 12-keto-LTB4 [endoplasmic reticulum] + GSH [endoplasmic reticulum] | several | - | PTGES | -
HMR_1121_REVNo12: (reversible) (No12) | 2.89352e-08 prot_P78417 [extracellular] + pmet_HMR_1121_REV [endoplasmic reticulum] -> 12-keto-LTB4 [endoplasmic reticulum] + GSH [endoplasmic reticulum] | several | - | GSTO1 | -
HMR_1121_REVNo13: (reversible) (No13) | 2.89352e-08 prot_O60760 [extracellular] + pmet_HMR_1121_REV [endoplasmic reticulum] -> 12-keto-LTB4 [endoplasmic reticulum] + GSH [endoplasmic reticulum] | several | - | HPGDS | -
HMR_1121_REVNo14: (reversible) (No14) | 2.89352e-08 prot_Q03013 [extracellular] + pmet_HMR_1121_REV [endoplasmic reticulum] -> 12-keto-LTB4 [endoplasmic reticulum] + GSH [endoplasmic reticulum] | several | - | GSTM4 | -
HMR_1121_REVNo15: (reversible) (No15) | 2.89352e-08 prot_O15217 [extracellular] + pmet_HMR_1121_REV [endoplasmic reticulum] -> 12-keto-LTB4 [endoplasmic reticulum] + GSH [endoplasmic reticulum] | several | - | GSTA4 | -
HMR_1121_REVNo16: (reversible) (No16) | 2.89352e-08 prot_Q16772 [extracellular] + pmet_HMR_1121_REV [endoplasmic reticulum] -> 12-keto-LTB4 [endoplasmic reticulum] + GSH [endoplasmic reticulum] | several | - | GSTA3 | -
HMR_1121_REVNo17: (reversible) (No17) | 2.89352e-08 prot_Q7RTV2 [extracellular] + pmet_HMR_1121_REV [endoplasmic reticulum] -> 12-keto-LTB4 [endoplasmic reticulum] + GSH [endoplasmic reticulum] | several | - | GSTA5 | -
HMR_1121_REVNo18: (reversible) (No18) | 2.89352e-08 prot_Q9Y2Q3 [extracellular] + pmet_HMR_1121_REV [endoplasmic reticulum] -> 12-keto-LTB4 [endoplasmic reticulum] + GSH [endoplasmic reticulum] | several | - | GSTK1 | -
HMR_1121_REVNo19: (reversible) (No19) | 2.89352e-08 prot_P28161 [extracellular] + pmet_HMR_1121_REV [endoplasmic reticulum] -> 12-keto-LTB4 [endoplasmic reticulum] + GSH [endoplasmic reticulum] | several | - | GSTM2 | -
HMR_1121_REVNo20: (reversible) (No20) | 2.89352e-08 prot_P08263 [extracellular] + pmet_HMR_1121_REV [endoplasmic reticulum] -> 12-keto-LTB4 [endoplasmic reticulum] + GSH [endoplasmic reticulum] | several | - | GSTA1 | -
HMR_1121_REVNo21: (reversible) (No21) | 2.89352e-08 prot_P09210 [extracellular] + pmet_HMR_1121_REV [endoplasmic reticulum] -> 12-keto-LTB4 [endoplasmic reticulum] + GSH [endoplasmic reticulum] | several | - | GSTA2 | -
HMR_1122_REVNo1: (reversible) (No1) | 2.89352e-08 prot_P10620 [extracellular] + pmet_HMR_1122_REV [peroxisome] -> 12-keto-LTB4 [peroxisome] + GSH [peroxisome] | several | - | MGST1 | -
HMR_1122_REVNo2: (reversible) (No2) | 2.89352e-08 prot_Q9H4Y5 [extracellular] + pmet_HMR_1122_REV [peroxisome] -> 12-keto-LTB4 [peroxisome] + GSH [peroxisome] | several | - | GSTO2 | -
HMR_1122_REVNo3: (reversible) (No3) | 2.89352e-08 prot_P09211 [extracellular] + pmet_HMR_1122_REV [peroxisome] -> 12-keto-LTB4 [peroxisome] + GSH [peroxisome] | several | - | GSTP1 | -
HMR_1122_REVNo4: (reversible) (No4) | 2.89352e-08 prot_Q99735 [extracellular] + pmet_HMR_1122_REV [peroxisome] -> 12-keto-LTB4 [peroxisome] + GSH [peroxisome] | several | - | MGST2 | -
HMR_1122_REVNo5: (reversible) (No5) | 2.89352e-08 prot_O43708 [extracellular] + pmet_HMR_1122_REV [peroxisome] -> 12-keto-LTB4 [peroxisome] + GSH [peroxisome] | several | - | GSTZ1 | -
HMR_1122_REVNo6: (reversible) (No6) | 2.89352e-08 prot_P0CG30 [extracellular] + pmet_HMR_1122_REV [peroxisome] -> 12-keto-LTB4 [peroxisome] + GSH [peroxisome] | several | - | GSTT2B | -
HMR_1122_REVNo7: (reversible) (No7) | 2.89352e-08 prot_P09488 [extracellular] + pmet_HMR_1122_REV [peroxisome] -> 12-keto-LTB4 [peroxisome] + GSH [peroxisome] | several | - | GSTM1 | -
HMR_1122_REVNo8: (reversible) (No8) | 2.89352e-08 prot_P46439 [extracellular] + pmet_HMR_1122_REV [peroxisome] -> 12-keto-LTB4 [peroxisome] + GSH [peroxisome] | several | - | GSTM5 | -
HMR_1122_REVNo9: (reversible) (No9) | 2.89352e-08 prot_P21266 [extracellular] + pmet_HMR_1122_REV [peroxisome] -> 12-keto-LTB4 [peroxisome] + GSH [peroxisome] | several | - | GSTM3 | -
HMR_1122_REVNo10: (reversible) (No10) | 2.89352e-08 prot_O14880 [extracellular] + pmet_HMR_1122_REV [peroxisome] -> 12-keto-LTB4 [peroxisome] + GSH [peroxisome] | several | - | MGST3 | -
HMR_1122_REVNo11: (reversible) (No11) | 3.7037e-06 prot_O14684 [extracellular] + pmet_HMR_1122_REV [peroxisome] -> 12-keto-LTB4 [peroxisome] + GSH [peroxisome] | several | - | PTGES | -
HMR_1122_REVNo12: (reversible) (No12) | 2.89352e-08 prot_P78417 [extracellular] + pmet_HMR_1122_REV [peroxisome] -> 12-keto-LTB4 [peroxisome] + GSH [peroxisome] | several | - | GSTO1 | -
HMR_1122_REVNo13: (reversible) (No13) | 2.89352e-08 prot_O60760 [extracellular] + pmet_HMR_1122_REV [peroxisome] -> 12-keto-LTB4 [peroxisome] + GSH [peroxisome] | several | - | HPGDS | -
HMR_1122_REVNo14: (reversible) (No14) | 2.89352e-08 prot_Q03013 [extracellular] + pmet_HMR_1122_REV [peroxisome] -> 12-keto-LTB4 [peroxisome] + GSH [peroxisome] | several | - | GSTM4 | -
HMR_1122_REVNo15: (reversible) (No15) | 2.89352e-08 prot_O15217 [extracellular] + pmet_HMR_1122_REV [peroxisome] -> 12-keto-LTB4 [peroxisome] + GSH [peroxisome] | several | - | GSTA4 | -
HMR_1122_REVNo16: (reversible) (No16) | 2.89352e-08 prot_Q16772 [extracellular] + pmet_HMR_1122_REV [peroxisome] -> 12-keto-LTB4 [peroxisome] + GSH [peroxisome] | several | - | GSTA3 | -
HMR_1122_REVNo17: (reversible) (No17) | 2.89352e-08 prot_Q7RTV2 [extracellular] + pmet_HMR_1122_REV [peroxisome] -> 12-keto-LTB4 [peroxisome] + GSH [peroxisome] | several | - | GSTA5 | -